Transport, Outer Membrane in an organism or community that the file does not name
Subsystem of M4_S151.asm1 (Gibbons-Lab/2023_cdiff_venturelli), a genome-scale metabolic model of an organism or community that the file does not name. It holds 6 reactions.
The model file names no subsystems; reactions are grouped by the subsystem or pathway that their identifiers have in BiGG, VMH, KEGG or MetaCyc, so a group may be only a fragment of its pathway.

1. Cellulose export system (CELLex)
   Cellulose (n=4 repeating units) [periplasm] -> Cellulose (n=4 repeating units) [extracellular space]

2. Co transport via diffusion (extracellular to periplasm) (COt_1)
   Carbon monoxide [extracellular space] <-> Carbon monoxide [periplasm]
   Genes: none (spontaneous)
   MetaNetX MNXR96863

3. Creatine transport via diffusion  extracellular to periplasm (CREATtex)
   Creatine cytosol [extracellular space] <-> Creatine cytosol [periplasm]

4. R 3 Hydroxy acid transport diffusion C100  extracellular to periplasm (RHA100tex)
   3 hydroxydecanoic acid [periplasm] <-> 3 hydroxydecanoic acid [extracellular space]

5. R 3 Hydroxy acid transport diffusion C101  extracellular to periplasm (RHA101tex)
   3 Hydroxy 4Z decenic acid [periplasm] <-> 3 Hydroxy 4Z decenic acid [extracellular space]

6. Salmochelin S4 Fe III transport via ton system extracellular (SALCHS4FEtonex)
   H+ [periplasm] + Salmochelin-S4-Fe-III [extracellular space] -> H+ [cytosol] + Salmochelin-S4-Fe-III [periplasm]
   MetaNetX MNXR104258